AGORA2 Escherichia coli P0302308 4: NAD metabolism
Organism: Escherichia coli P0302308 4
18 reactions and 16 genes.

reaction | equation | compartment | EC | gene rule | PMID
ASPO1: L-aspartate oxidase | L-aspartate + H2O + O2 → Hydrogen peroxide + Ammonium + Oxaloacetate | cytosol | 1.4.3.16 | ECP03023084_RS08995 | -
ASPO5: L-aspartate oxidase | L-aspartate + Fumarate → H+ + Iminoaspartate + Succinate | cytosol | 1.4.3.16 | - | -
QULNS: quinolinate synthase | Dihydroxyacetone phosphate + Iminoaspartate → 2 H2O + phosphate + quinolinate(2-) | cytosol | 4.1.99.- | 1116156.3.1288.peg | -
NNDPR: Nicotinate-Nucleotide Diphosphorylase (Carboxylating) | 2 H+ + 5-Phospho-alpha-D-ribose 1-diphosphate + quinolinate(2-) → CO2 + Nicotinate D-ribonucleotide + Diphosphate | cytosol | 2.4.2.19 | 1116156.3.663.peg | -
NNATr: Nicotinate-Nucleotide Adenylyltransferase | ATP + H+ + Nicotinate D-ribonucleotide → Deamino-NAD+ + Diphosphate | cytosol | 2.7.7.1, 2.7.7.18 | 1116156.3.1187_4.peg | -
NADS1: NAD synthase (nh3) | ATP + Deamino-NAD+ + Ammonium → AMP + H+ + NAD+ + Diphosphate | cytosol | 6.3.1.5, 6.3.5.1 | 1116156.3.2326.peg | -
NNDMBRT: Nicotinate-nucleotide dimethylbenzimidazole phosphoribosyltransferase | 5,6-Dimethylbenzimidazole + Nicotinate D-ribonucleotide → N1-(5-Phospho-alpha-D-ribosyl)-5,6-dimethylbenzimidazole + H+ + Nicotinate | cytosol | 2.4.2.21 | ECP03023084_RS11725 | -
NAPRT: NAPRTase | H+ + Nicotinate + 5-Phospho-alpha-D-ribose 1-diphosphate → Nicotinate D-ribonucleotide + Diphosphate | cytosol | 2.4.2.11 | ECP03023084_RS16620 | -
NT5C: Nicotinate D-Ribonucleotide Phosphohydrolase | H2O + Nicotinate D-ribonucleotide → Nicotinate D-ribonucleoside + phosphate | cytosol | 3.1.3.-, 3.1.3.5 | ECP03023084_RS19045 | -
NP1_r: nucleotide phosphatase | H+ + Nicotinate + alpha-D-Ribose 1-phosphate ⇌ Nicotinate D-ribonucleoside + phosphate | cytosol | 2.4.2.1 | ECP03023084_RS00090 | -
ASPO6: L-aspartate oxidase | L-aspartate + O2 → Hydrogen peroxide + H+ + Iminoaspartate | cytosol | 1.4.3.16 | 1116156.3.3168.peg | -
NADK: NAD Kinase | ATP + NAD+ → ADP + H+ + NADP+ | cytosol | 2.7.1.23 | ECP03023084_RS08820 | -
NADK2: NAD kinase (dTTP) | dTTP + NAD+ → dTDP + H+ + NADP+ | cytosol | 2.7.1.23 | ECP03023084_RS08820 | -
NMNAT: nicotinamide-nucleotide adenylyltransferase | ATP + H+ + NMN → NAD+ + Diphosphate | cytosol | 2.7.7.1, 2.7.7.18 | ECP03023084_RS00060 | -
NMNPH: NMN phosphatase | ADP + H+ + NMN → ATP + N-Ribosylnicotinamide | cytosol | 3.1.3.2 | ECP03023084_RS00060 | -
PNP: Purine-Nucleoside Phosphorylase | phosphate + N-Ribosylnicotinamide ⇌ H+ + Nicotinamide + alpha-D-Ribose 1-phosphate | cytosol | 2.4.2.-, 2.4.2.1 | ECP03023084_RS00090 | -
NNAM: nicotinamidase | H2O + Nicotinamide → Nicotinate + Ammonium | cytosol | 3.5.1.19 | ECP03023084_RS12845 | -
THD1: NAD(P) transhydrogenase (B-specific) | NAD+ + NADPH ⇌ NADH + NADP+ | cytosol | 1.6.1.1 | ECP03023084_RS02300 or ECP03023084_RS13645 or ECP03023084_RS13650 | -

Genes: ECP03023084_RS08995, 1116156.3.3168.peg, ECP03023084_RS08820, 1116156.3.2326.peg, ECP03023084_RS16620, ECP03023084_RS00060, ECP03023084_RS12845, 1116156.3.1187_4.peg, ECP03023084_RS11725, 1116156.3.663.peg, ECP03023084_RS00090, ECP03023084_RS19045, 1116156.3.1288.peg, ECP03023084_RS02300, ECP03023084_RS13645, ECP03023084_RS13650